Glycolysis/gluconeogenesis in Salmonella enterica subsp enterica serovar Montevideo str 531954
Subsystem of AGORA2 Salmonella enterica subsp enterica serovar Montevideo str 531954, a genome-scale metabolic model of Salmonella enterica subsp enterica serovar Montevideo str 531954, version 2.01. It holds 37 reactions and 60 genes.

1. 6-phospho-beta-glucosidase, EC 3.2.1.86
   Water + Salicin 6-phosphate -> 2-(Hydroxymethyl)phenol + D-Glucose 6-phosphate  (cytosol)
   Genes: WP_001230152.1 or SEEM954_RS41440 or WP_000078772.1 or WP_001270481.1
   MetaNetX MNXR68225

2. alpha-D-Glucose 6-phosphate ketol-isomerase, EC 5.3.1.9
   D-Glucose 6-phosphate <-> beta-D-glucose 6-phosphate  (cytosol)
   Genes: SEEM954_RS26750 or WP_000790032.1
   MetaNetX MNXR69084

3. beta-D-Glucose 6-phosphate ketol-isomerase, EC 5.3.1.9
   beta-D-glucose 6-phosphate <-> D-Fructose 6-phosphate  (cytosol)
   Genes: WP_000790032.1 or SEEM954_RS26750
   MetaNetX MNXR82946

4. Phosphofructokinase, EC 2.7.1.11
   ATP + D-Fructose 6-phosphate -> ADP + D-Fructose 1,6-bisphosphate + proton  (cytosol)
   Genes: 745022.3.2291_23.peg or 745022.3.853_22.peg
   MetaNetX MNXR102507

5. Fructose-Bisphosphate Aldolase, EC 4.1.2.13
   D-Fructose 1,6-bisphosphate <-> Dihydroxyacetone phosphate + Glyceraldehyde 3-phosphate  (cytosol)
   Genes: 745022.3.3329_4.peg or 745022.3.4103_5.peg or 745022.3.595_5.peg
   Rhea 14732; KEGG R01068; MetaNetX MNXR99459

6. Triose-Phosphate Isomerase, EC 5.3.1.1
   Dihydroxyacetone phosphate <-> Glyceraldehyde 3-phosphate  (cytosol)
   Genes: 745022.3.872_45.peg
   KEGG R01015; MetaNetX MNXR104918

7. Glyceraldehyde-3-Phosphate Dehydrogenase, EC 1.2.1.12, 1.2.1.59
   Glyceraldehyde 3-phosphate + Nicotinamide adenine dinucleotide + hydrogenphosphate <-> 3-Phospho-D-glyceroyl phosphate + proton + Nicotinamide adenine dinucleotide - reduced  (cytosol)
   Rhea 10303; KEGG R01061; MetaNetX MNXR100040

8. Acylphosphatase, EC 3.6.1.7
   3-Phospho-D-glyceroyl phosphate + Water -> 3-Phospho-D-glycerate + proton + hydrogenphosphate  (cytosol)
   Genes: SEEM954_RS31605
   KEGG R01515; MetaNetX MNXR95410

9. Phosphoglycerate Kinase, EC 2.7.2.3
   3-Phospho-D-glycerate + ATP <-> 3-Phospho-D-glyceroyl phosphate + ADP  (cytosol)
   Genes: 745022.3.4104_30.peg
   Rhea 14804; KEGG R01512; MetaNetX MNXR102538

10. D-Glyceraldehyde-3-phosphate:NADP+ oxidoreductase(phosphorylating), EC 1.2.1.13, 1.2.1.59
   Glyceraldehyde 3-phosphate + Nicotinamide adenine dinucleotide phosphate + hydrogenphosphate <-> 3-Phospho-D-glyceroyl phosphate + proton + Nicotinamide adenine dinucleotide phosphate - reduced  (cytosol)
   Genes: 745022.3.1299_12.peg
   MetaNetX MNXR50925

11. Phosphoglycerate Mutase, EC 5.4.2.1, 5.4.2.11, 5.4.2.12
   D-Glycerate 2-phosphate <-> 3-Phospho-D-glycerate  (cytosol)
   Genes: 745022.3.1354_33.peg or 745022.3.1791_33.peg
   Rhea 15904; KEGG R01518; MetaNetX MNXR102547

12. Fructose-Bisphosphatase, EC 3.1.3.11
   D-Fructose 1,6-bisphosphate + Water -> D-Fructose 6-phosphate + hydrogenphosphate  (cytosol)
   Genes: 745022.3.1213_8.peg or 745022.3.4113_10.peg or 745022.3.876_10.peg
   MetaNetX MNXR99465

13. Glucose-6-Phosphate Isomerase, EC 5.3.1.9
   D-Glucose 6-phosphate <-> D-Fructose 6-phosphate  (cytosol)
   Genes: 745022.3.984_27.peg
   MetaNetX MNXR102535

14. Phosphoglucomutase, EC 5.4.2.2, 5.4.2.5, 5.4.2.8
   D-Glucose 1-phosphate <-> D-Glucose 6-phosphate  (cytosol)
   Genes: SEEM954_RS30335
   KEGG R08639; MetaNetX MNXR102548

15. Salicin 6 phosphate glucohydrolase, EC 3.2.1.86
   Water + Salicin 6-phosphate -> 2-(Hydroxymethyl)phenol + beta-D-glucose 6-phosphate  (cytosol)
   Genes: (WP_001270481.1 or WP_000078772.1 or WP_001230152.1 or SEEM954_RS41440) or (WP_000078772.1 or WP_001270481.1 or SEEM954_RS41440 or WP_001230152.1)
   MetaNetX MNXR54928

16. Arbutin 6-phosphate glucohydrolase, EC 3.2.1.86
   Arbutin 6-phosphate + Water -> D-Glucose 6-phosphate + Hydroquinone  (cytosol)
   Genes: WP_000078772.1 or WP_001270481.1 or WP_001230152.1 or SEEM954_RS41440
   MetaNetX MNXR80352

17. Arbutin 6-phosphate glucohydrolase, EC 3.2.1.86
   Arbutin 6-phosphate + Water -> beta-D-glucose 6-phosphate + Hydroquinone  (cytosol)
   Genes: (SEEM954_RS41440 or WP_001230152.1 or WP_001270481.1 or WP_000078772.1) or (WP_001230152.1 or SEEM954_RS41440 or WP_001270481.1 or WP_000078772.1)
   MetaNetX MNXR79708

18. alcohol dehydrogenase (ethanol), EC 1.1.1.1, 1.1.1.71
   Ethanol + Nicotinamide adenine dinucleotide <-> Acetaldehyde + proton + Nicotinamide adenine dinucleotide - reduced  (cytosol)
   Genes: (WP_000864935.1 or SEEM954_RS34980 or WP_000152572.1 or SEEM954_RS34080 or SEEM954_RS28075) or (WP_000152572.1 or SEEM954_RS34980 or SEEM954_RS34080 or SEEM954_RS28075 or WP_000864935.1)
   Rhea 25293; KEGG R00754; MetaNetX MNXR95725

19. Aldehyde Dehydrogenase (Acetaldehyde, NAD), EC 1.2.1.3, 1.2.1.5
   Acetaldehyde + Water + Nicotinamide adenine dinucleotide -> Acetate + 2 proton + Nicotinamide adenine dinucleotide - reduced  (cytosol)
   Genes: WP_000153505.1 or WP_001097675.1 or SEEM954_RS41820 or WP_000183988.1
   Rhea 25297; KEGG R00710; MetaNetX MNXR95749

20. Acetyl Coenzyme A Synthetase, EC 6.2.1.1
   Acetate + ATP + Coenzyme A -> Acetyl-CoA + AMP + Diphosphate  (cytosol)
   Genes: WP_000083873.1 or SEEM954_RS27015
   Rhea 23179; KEGG R00235; MetaNetX MNXR95413

21. pyruvate dehydrogenase (dihydrolipoamide) reversible, EC 2.3.1.12
   S-Acetyldihydrolipoamide + Coenzyme A <-> Acetyl-CoA + dihydrolipoamide  (cytosol)
   Genes: SEEM954_RS35990
   MetaNetX MNXR55828

22. pyruvate dehydrogenase (dihydrolipoamide dehydrogenase), EC 1.8.1.4
   dihydrolipoamide + Nicotinamide adenine dinucleotide -> proton + lipoamide + Nicotinamide adenine dinucleotide - reduced  (cytosol)
   Genes: SEEM954_RS29775 or WP_000972971.1
   MetaNetX MNXR55548

23. Thiamin diphosphate carboxylase
   Acetaldehyde + Thiamine diphosphate <-> Hydroxy ethyl Thiamin diphosphate  (cytosol)
   Genes: SEEM954_RS38950 or SEEM954_RS38950
   MetaNetX MNXR73687

24. 6-phospho-beta-glucosidase, EC 3.2.1.86
   6-Phospho-beta-D-glucosyl-(1,4)-D-glucose + Water -> D-Glucose 6-phosphate + D-glucose  (cytosol)
   Genes: (SEEM954_RS41440 or WP_001230152.1 or WP_000078772.1 or WP_001270481.1) or (WP_000078772.1 or WP_001270481.1 or SEEM954_RS41440 or WP_001230152.1)
   MetaNetX MNXR93692

25. aldose 1-epimerase (glucose), reversible, EC 5.1.3.3
   beta D-glucose <-> D-glucose  (cytosol)
   Genes: (WP_001216791.1 or SEEM954_RS30585) or SEEM954_RS30600
   MetaNetX MNXR93728

26. Hexokinase (D-Glucose:ATP), EC 2.7.1.1, 2.7.1.2
   ATP + D-glucose -> ADP + D-Glucose 6-phosphate + proton  (cytosol)
   Genes: SEEM954_RS38940 or WP_000170380.1
   Rhea 17828; KEGG R00299; MetaNetX MNXR100612

27. Enolase, EC 4.2.1.11
   D-Glycerate 2-phosphate <-> Water + Phosphoenolpyruvate  (cytosol)
   Genes: 745022.3.3982_3.peg
   Rhea 10167; KEGG R00658; MetaNetX MNXR97932

28. Pyruvate Kinase, EC 2.7.1.40
   ADP + proton + Phosphoenolpyruvate -> ATP + Pyruvate  (cytosol)
   Genes: 745022.3.2340_36.peg or 745022.3.3081_36.peg
   Rhea 18160; KEGG R00200; MetaNetX MNXR103371

29. L-Lactate Dehydrogenase, EC 1.1.1.27
   L-lactate + Nicotinamide adenine dinucleotide <-> proton + Nicotinamide adenine dinucleotide - reduced + Pyruvate  (cytosol)
   Genes: SEEM954_RS24410 or SEEM954_RS24410
   Rhea 23447; KEGG R00703; MetaNetX MNXR101040

30. phosphoenolpyruvate synthase, EC 2.7.9.2
   ATP + Water + Pyruvate -> AMP + 2 proton + Phosphoenolpyruvate + hydrogenphosphate  (cytosol)
   Genes: WP_000069340.1 or SEEM954_RS33000
   MetaNetX MNXR4414

31. fructose-1-phosphate kinase, EC 2.7.1.56
   ATP + D-Fructose 1-phosphate -> ADP + D-Fructose 1,6-bisphosphate + proton  (cytosol)
   Genes: (unknown gene and (WP_000091249.1 or SEEM954_RS38105)) or (WP_001049366.1 or SEEM954_RS30590)
   MetaNetX MNXR2301

32. Glucose-1-phosphatase, irreversible
   D-Glucose 1-phosphate + Water -> D-glucose + hydrogenphosphate  (cytosol)
   Genes: WP_000965695.1 or SEEM954_RS31760

33. glucose-1-phosphate adenylyltransferase, EC 2.7.7.27
   ATP + D-Glucose 1-phosphate + proton -> ADP alpha-D-glucoside(2-) + Diphosphate  (cytosol)
   Genes: unknown gene and (SEEM954_RS23685 or WP_000253995.1)
   MetaNetX MNXR33815

34. ATPD-glucose 6-phosphotransferase, EC 2.7.1.1
   ATP + beta D-glucose -> ADP + beta-D-glucose 6-phosphate + proton  (cytosol)
   Genes: SEEM954_RS38940 or WP_000170380.1
   MetaNetX MNXR5673

35. 3-Phospho-D-erythronate hydro-lyase
   3-Phospho-D-erythronate <-> Water + Phosphoenol-4-deoxy-3-tetrulosonate  (cytosol)
   Genes: WP_001255555.1 or SEEM954_RS38475

36. Phosphofructokinase, EC 2.7.1.11
   ATP + D-Tagatose 6-phosphate -> ADP + proton + D-Tagatose 1,6-biphosphate  (cytosol)
   Genes: ((WP_000091249.1 or SEEM954_RS38105) and unknown gene) or SEEM954_RS26085 or WP_000988251.1 or (WP_001049366.1 or SEEM954_RS30590)
   MetaNetX MNXR4173

37. D-Glyceraldehyde:NAD+ Oxidoreductase Ec:1.2.1.3
   D-Glyceraldehyde + Water + Nicotinamide adenine dinucleotide <-> D-glycerate + 2 proton + Nicotinamide adenine dinucleotide - reduced  (cytosol)
   Genes: WP_001097675.1 or WP_000153505.1 or SEEM954_RS41820 or WP_000183988.1
   MetaNetX MNXR2740